De Novo Triacylglycerol Biosynthesis TG(22:4(7Z,10Z,13Z,16Z)/18:1(9Z)/20:5(5Z,8Z,11Z,14Z,17Z)) (SMP0025304, PW026179)

Organism: Homo sapiens
Category: Metabolic

Reactions and transport:
1. NADH + Dihydroxyacetone phosphate + Hydrogen Ion => NAD + Glycerol 3-phosphate; catalyst: Glycerol-3-phosphate dehydrogenase [NAD(+)], cytoplasmic (GPD1)
2. Glycerol 3-phosphate + Adrenoyl-CoA => Coenzyme A + LPA(22:4(7Z,10Z,13Z,16Z)/0:0); catalyst: Glycerol-3-phosphate acyltransferase 1, mitochondrial (GPAM)
3. LPA(22:4(7Z,10Z,13Z,16Z)/0:0) + Oleoyl-CoA => Coenzyme A + PA(22:4(7Z,10Z,13Z,16Z)/18:1(9Z)); catalyst: 1-acyl-sn-glycerol-3-phosphate acyltransferase alpha (AGPAT1)
4. Water + PA(22:4(7Z,10Z,13Z,16Z)/18:1(9Z)) => DG(22:4(7Z,10Z,13Z,16Z)/18:1(9Z)/0:0) + Phosphate; catalyst: Phosphatidate phosphatase LPIN1 (LPIN1)
5. Eicosapentaenoyl-CoA + DG(22:4(7Z,10Z,13Z,16Z)/18:1(9Z)/0:0) => Coenzyme A + TG(22:4(7Z,10Z,13Z,16Z)/18:1(9Z)/20:5(5Z,8Z,11Z,14Z,17Z)); catalyst: Diacylglycerol O-acyltransferase 1 (DGAT1)

Linked pathways:
Glycolysis via Dihydroxyacetone phosphate

Proteins:
Glycerol-3-phosphate acyltransferase 1, mitochondrial (GPAM, Q9HCL2); Glycerol-3-phosphate dehydrogenase [NAD(+)], cytoplasmic (GPD1, P21695); 1-acyl-sn-glycerol-3-phosphate acyltransferase alpha (AGPAT1, Q99943); Diacylglycerol O-acyltransferase 1 (DGAT1, O75907); Phosphatidate phosphatase LPIN1 (LPIN1, Q14693)

Metabolites:
Adrenoyl-CoA; Coenzyme A; DG(22:4(7Z,10Z,13Z,16Z)/18:1(9Z)/0:0); Dihydroxyacetone phosphate; Eicosapentaenoyl-CoA; Glycerol 3-phosphate; Hydrogen Ion; LPA(22:4(7Z,10Z,13Z,16Z)/0:0); NAD; NADH; Oleoyl-CoA; PA(22:4(7Z,10Z,13Z,16Z)/18:1(9Z)); Phosphate; TG(22:4(7Z,10Z,13Z,16Z)/18:1(9Z)/20:5(5Z,8Z,11Z,14Z,17Z)); Water

Summary:
A triglyceride (TG, triacylglycerol, TAG, or triacylglyceride) is an ester derived from glycerol and three fatty acids. Triglycerides are the main constituents of body fat in humans and other animals, as well as vegetable fat. They are also present in the blood to enable the bidirectional transference of adipose fat and blood glucose from the liver, and are a major component of human skin oils. (Wikipedia) De novo biosynthesis of triglycerides is also known as the phosphatidic acid pathway, and it is mainly associated with the liver and adipose tissue. All membrane-localized enzymes are coloured dark green in the image. First, dihydroxyacetone phosphate (or glycerone phosphate) from glycolysis is used by the cytosolic enzyme glycerol-3-phosphate dehydrogenase [NAD(+)] to synthesize sn-glycerol 3-phosphate. Second, the mitochondrial outer membrane enzyme glycerol-3-phosphate acyltransferase esterifies an acyl-group to the sn-1 position of sn-glycerol 3-phosphate to form 1-acyl-sn-glycerol 3-phosphate (lysophosphatidic acid or LPA). The next three steps are localized to the endoplasmic reticulum membrane. The enzyme 1-acyl-sn-glycerol-3-phosphate acyltransferase converts LPA into phosphatidic acid (1,2-diacyl-sn-glycerol 3-phosphate) by esterifying an acyl-group to the sn-2 position of the glycerol backbone. Next, magnesium-dependent phosphatidate phosphatase catalyzes the conversion of phosphatidic acid into diacylglycerol. Last, the enzyme diacylglycerol O-acyltransferase synthesizes triacylglycerol from diacylglycerol and a fatty acyl-CoA.

References:
PMID 18238778, PMID 21873652, PMID 16214399, PMID 8944226, PMID 24549054, PMID 7772607, PMID 14702039, PMID 17974005